Citric Acid Cycle in Cupriavidus necator H16
Subsystem of Model Exported from COBRA Toolbox (SBRCNottingham/CnecatorGSM), a genome-scale metabolic model of Cupriavidus necator H16. It holds 4 reactions and 13 genes.
The model file names no subsystems; reactions are grouped by the subsystem or pathway that their identifiers have in BiGG, VMH, KEGG or MetaCyc, so a group may be only a fragment of its pathway.

reaction | equation | compartment | EC | gene rule | PMID
FUMHYDR_RXN: FUMHYDR-RXN | (S)-malate <=> H2O + fumarate | cytosol | 4.2.1.2 | fumC [H16_B0103] or fumA [H16_A2528] | -
CITSYN_RXN: CITSYN-RXN | H2O + oxaloacetate + acetyl-CoA => coenzyme A + H+ + citrate | cytosol | - | h16_A1229 [H16_A1229] or cisY [H16_A2627] or h16_B0414 [H16_B0414] or h16_B0357 [H16_B0357] or h16_B2211 [H16_B2211] | -
ACONITATEDEHYDR_RXN: ACONITATEDEHYDR-RXN | citrate <=> H2O + cis-aconitate | cytosol | - | acnM [H16_A1907] or acnA [H16_A2638] or acnB [H16_B0568] | -
MALATE_DEH_RXN: MALATE-DEH-RXN | (S)-malate + NAD+ <=> NADH + oxaloacetate + H+ | cytosol | 1.1.1.37 | mdh1 [H16_A2634] or mdh2 [H16_B0334] or h16_A1256 [H16_A1256] | -

Genes: fumC, fumA, mdh1, mdh2, h16_A1256, h16_A1229, cisY, h16_B0414, h16_B0357, h16_B2211, acnM, acnA, acnB